KBase model GCF_000017145.1: Carbon fixation in photosynthetic organisms
Organism: Sinorhizobium medicae WSM419
5 reactions and 12 genes.
The model file names no subsystems; reactions are grouped by the subsystem or pathway that their identifiers have in BiGG, VMH, KEGG or MetaCyc, so a group may be only a fragment of its pathway.

reaction | equation | compartment | EC | gene rule | PMID
ATP:D-ribulose-5-phosphate 1-phosphotransferase | ATP + D-Ribulose5-phosphate <-> ADP + H+ + D-Ribulose 1,5-bisphosphate | cytosol | 2.7.1.19 | Smed_3921 | -
3-phospho-D-glycerate carboxy-lyase (dimerizing; D-ribulose-1,5-bisphosphate-forming) | H2O + CO2 + D-Ribulose 1,5-bisphosphate <-> 2 H+ + 2 3-Phosphoglycerate | cytosol | 4.1.1.39 | Smed_3924 or Smed_3925 | -
Sedoheptulose 1,7-bisphosphate D-glyceraldehyde-3-phosphate-lyase | Sedoheptulose 1,7-bisphosphate <-> Glycerone-phosphate + D-Erythrose4-phosphate | cytosol | 4.1.2.-, 4.1.2.13 | (Smed_3923 and Smed_4683) or Smed_2654 | -
D-Fructose 6-phosphate:D-glyceraldehyde-3-phosphate glycolaldehyde transferase | D-fructose-6-phosphate + Glyceraldehyde3-phosphate <-> D-Xylulose5-phosphate + D-Erythrose4-phosphate | cytosol | 2.2.1.1 | (Smed_2479 and Smed_2650 and Smed_3922) or Smed_3129 or Smed_3128 | -
D-fructose-6-phosphate D-erythrose-4-phosphate-lyase (adding phosphate; acetyl-phosphate-forming) | Phosphate + D-fructose-6-phosphate -> H2O + Acetylphosphate + D-Erythrose4-phosphate | cytosol | 4.1.2.22 | Smed_2995 | -

Genes: Smed_3921, Smed_3923, Smed_4683, Smed_2654, Smed_3924, Smed_3925, Smed_2995, Smed_2479, Smed_2650, Smed_3922, Smed_3129, Smed_3128